Pyruvate metabolism - Hyphomicrobium denitrificans 1NES1
KEGG pathway hdt00620
Organism: Hyphomicrobium denitrificans 1NES1 (Prokaryotes > Bacteria > Alphaproteobacteria > Hyphomicrobium)
Genes are placed on KEGG's reference pathway by orthology. The organism may not use every step.
Only part of this genome's gene assignments is listed here.
Class: Metabolism > Carbohydrate metabolism

Pyruvate oxidation, pyruvate => acetyl-CoA (module M00307, complete in this genome):
1. Pyruvate + Thiamin diphosphate => 2-(alpha-Hydroxyethyl)thiamine diphosphate. Pyruvate + Thiamin diphosphate <=> 2-(alpha-Hydroxyethyl)thiamine diphosphate + CO2 (R00014, EC 1.2.4.1). Catalysed by pyruvate dehydrogenase E1 component: aceE (HYPDE_27978).
2. 2-(alpha-Hydroxyethyl)thiamine diphosphate + Enzyme N6-(lipoyl)lysine <=> [Dihydrolipoyllysine-residue acetyltransferase] S-acetyldihydrolipoyllysine + Thiamin diphosphate (R03270, EC 1.2.4.1). Catalysed by pyruvate dehydrogenase E1 component: aceE.
3. [Dihydrolipoyllysine-residue acetyltransferase] S-acetyldihydrolipoyllysine <=> Acetyl-CoA + Enzyme N6-(dihydrolipoyl)lysine. Acetyl-CoA + Enzyme N6-(dihydrolipoyl)lysine <=> CoA + [Dihydrolipoyllysine-residue acetyltransferase] S-acetyldihydrolipoyllysine (R02569, EC 2.3.1.12). Catalysed by pyruvate dehydrogenase E2 component (dihydrolipoyllysine-residue acetyltransferase): HYPDE_27983.
* Alternative to steps 1-3: Pyruvate => Acetyl-CoA. Pyruvate + CoA + NAD+ <=> Acetyl-CoA + CO2 + NADH + H+ (R00209, EC 1.2.1.104). Catalysed by pyruvate dehydrogenase E1 component: aceE; dihydrolipoyl dehydrogenase: HYPDE_27988, HYPDE_39463; pyruvate dehydrogenase E2 component (dihydrolipoyllysine-residue acetyltransferase): HYPDE_27983.
4. Enzyme N6-(dihydrolipoyl)lysine <=> Enzyme N6-(lipoyl)lysine. Enzyme N6-(dihydrolipoyl)lysine + NAD+ <=> Enzyme N6-(lipoyl)lysine + NADH + H+ (R07618, EC 1.8.1.4). Catalysed by dihydrolipoyl dehydrogenase: HYPDE_27988, HYPDE_39463.

Phosphate acetyltransferase-acetate kinase pathway, acetyl-CoA => acetate (module M00579, complete in this genome):
1. Acetyl-CoA <=> Acetyl phosphate. Acetyl-CoA + Orthophosphate <=> CoA + Acetyl phosphate (R00230, EC 2.3.1.8). Catalysed by phosphate acetyltransferase: HYPDE_39328.
2. Acetyl phosphate <=> Acetate. ATP + Acetate <=> ADP + Acetyl phosphate (R00315, EC 2.7.2.1). Catalysed by acetate kinase: HYPDE_39333.

CAM (Crassulacean acid metabolism), dark (module M00168, complete in this genome):
1. Phosphoenolpyruvate + CO2 => Oxaloacetate. Orthophosphate + Oxaloacetate <=> H2O + Phosphoenolpyruvate + CO2 (R00345, EC 4.1.1.31). Catalysed by phosphoenolpyruvate carboxylase: HYPDE_38928.
2. Oxaloacetate <=> (S)-Malate. (S)-Malate + NAD+ <=> Oxaloacetate + NADH + H+ (R00342, EC 1.1.1.37). Catalysed by malate dehydrogenase: HYPDE_39493.

Further reactions:
* Pyruvate <=> Phosphoenolpyruvate. ATP + Pyruvate + Orthophosphate <=> AMP + Phosphoenolpyruvate + Diphosphate (R00206, EC 2.7.9.1). Catalysed by pyruvate, orthophosphate dikinase: HYPDE_28508.
* Phosphoenolpyruvate => Pyruvate. ATP + Pyruvate <=> ADP + Phosphoenolpyruvate (R00200, EC 2.7.1.40). Catalysed by pyruvate kinase: HYPDE_36823.
* Acetate <=> Acetyl adenylate. ATP + Acetate <=> Diphosphate + Acetyl adenylate (R00316, EC 6.2.1.1). Catalysed by acetyl-CoA synthetase: HYPDE_30163, HYPDE_41358.
* Acetyl adenylate <=> Acetyl-CoA. Acetyl adenylate + CoA <=> AMP + Acetyl-CoA (R00236, EC 6.2.1.1). Catalysed by acetyl-CoA synthetase: HYPDE_30163, HYPDE_41358.
* Acetyl-CoA => Acetoacetyl-CoA. 2 Acetyl-CoA <=> CoA + Acetoacetyl-CoA (R00238, EC 2.3.1.9). Catalysed by acetyl-CoA C-acetyltransferase: HYPDE_26573, HYPDE_31643, HYPDE_37618.
* Acetyl-CoA => Malonyl-CoA. ATP + Acetyl-CoA + HCO3- <=> ADP + Orthophosphate + Malonyl-CoA (R00742, EC 6.4.1.2). Catalysed by acetyl-CoA carboxylase, biotin carboxylase subunit: HYPDE_27668; acetyl-CoA carboxylase carboxyl transferase subunit alpha: HYPDE_39058; acetyl-CoA carboxylase carboxyl transferase subunit beta: HYPDE_34558; acetyl-CoA carboxylase biotin carboxyl carrier protein: HYPDE_27673.
* Acetyl-CoA <=> Acetate. Acetyl-CoA + Propanoate <=> Acetate + Propanoyl-CoA (R00928, EC 2.8.3.1). Catalysed by propionate CoA-transferase: HYPDE_37498.
* Acetyl-CoA => alpha-Isopropylmalate. alpha-Isopropylmalate + CoA <=> Acetyl-CoA + 3-Methyl-2-oxobutanoic acid + H2O (R01213, EC 2.3.3.13). Catalysed by 2-isopropylmalate synthase: HYPDE_31678, HYPDE_33348.
* Oxaloacetate <=> Phosphoenolpyruvate. ATP + Oxaloacetate <=> ADP + Phosphoenolpyruvate + CO2 (R00341, EC 4.1.1.49). Catalysed by phosphoenolpyruvate carboxykinase (ATP): HYPDE_34448.
* Phosphoenolpyruvate => Pyruvate. Nucleoside triphosphate + Pyruvate <=> NDP + Phosphoenolpyruvate (R02320, EC 2.7.1.40). Catalysed by pyruvate kinase: HYPDE_36823.
* (S)-Malate <=> Fumarate. (S)-Malate <=> Fumarate + H2O (R01082, EC 4.2.1.2). Catalysed by fumarate hydratase, class II: fumC (HYPDE_23848).
* (S)-Lactate => Pyruvate. (S)-Lactate + 2 Ferricytochrome c <=> Pyruvate + 2 Ferrocytochrome c + 2 H+ (R00196, EC 1.1.2.3). Catalysed by L-lactate dehydrogenase (cytochrome): HYPDE_30993.
* Acetaldehyde <=> Acetate. Acetaldehyde + NADP+ + H2O <=> Acetate + NADPH + H+ (R00711, EC 1.2.1.-). Catalysed by aldehyde dehydrogenase: HYPDE_34548.
* Ethanol <=> Acetaldehyde. Ethanol + NAD+ <=> Acetaldehyde + NADH + H+ (R00754, EC 1.1.1.1). Catalysed by alcohol dehydrogenase, propanol-preferring: HYPDE_25738.
* (R)-S-Lactoylglutathione => (R)-Lactate. (R)-S-Lactoylglutathione + H2O <=> Glutathione + (R)-Lactate (R01736, EC 3.1.2.6). Catalysed by hydroxyacylglutathione hydrolase: HYPDE_36018, HYPDE_37598.
* (R)-S-Lactoylglutathione <=> Methylglyoxal. (R)-S-Lactoylglutathione <=> Glutathione + Methylglyoxal (R02530, EC 4.4.1.5). Catalysed by lactoylglutathione lyase: HYPDE_40178.
* Ethanol <=> Acetaldehyde. Ethanol + 2 Ferricytochrome c <=> 2 Ferrocytochrome c + Acetaldehyde + 2 H+ (R05198, EC 1.1.2.8). Catalysed by alcohol dehydrogenase (cytochrome c): HYPDE_29643, HYPDE_34983.

Modules complete in this genome:
* Phosphate acetyltransferase-acetate kinase pathway, acetyl-CoA => acetate (M00579)
* CAM (Crassulacean acid metabolism), dark (M00168)
* Pyruvate oxidation, pyruvate => acetyl-CoA (M00307)
